One subsystem of SRR9220660.asm1 (Gibbons-Lab/2021_microbiome_course_data), a genome-scale metabolic model of an organism or community that the file does not name: 9 reactions and 8 genes.
The model file names no subsystems; reactions are grouped by the subsystem or pathway that their identifiers have in BiGG, VMH, KEGG or MetaCyc, so a group may be only a fragment of its pathway.

1. DCTP deaminase, EC 3.5.4.13
   CTP + H2O + H+ -> Ammonium + UTP  (cytosol)
   Genes: k141_600_47

2. RNTR4_2
   Reduced FMN + UTP -> DUTP + FMN C17H19N4O9P + H2O  (cytosol)
   Genes: k141_170_31

3. Dihydropyrimidinase, EC 3.5.2.2
   5,6-dihydrouracil + H2O -> N-Carbamoyl-beta-alanine + H+  (cytosol)
   Genes: k141_463_112

4. Beta-ureidopropionase, EC 3.5.1.6
   N-Carbamoyl-beta-alanine + H2O + 2 H+ -> Beta-Alanine + CO2 + Ammonium  (cytosol)
   Genes: k141_347_1

5. Pyrimidine-nucleoside phosphorylase (cytosine), EC 2.4.2.2
   Cytosine + Alpha-D-Ribose 1-phosphate <-> Cytidine + Phosphate  (cytosol)
   Genes: k141_761_127

6. ITP:cytidine 5'-phosphotransferase, EC 2.7.1.48
   Cytidine + ITP -> CMP + H+ + IDP  (cytosol)
   Genes: k141_600_48

7. Pyruvate kinase(5), EC 2.7.1.40
   H+ + IDP + Phosphoenolpyruvate -> ITP + Pyruvate  (cytosol)
   Genes: k141_703_247 or k141_703_65

8. Uridine kinase (ITP:Uridine), EC 2.7.1.48
   ITP + Uridine -> H+ + IDP + UMP  (cytosol)
   Genes: k141_600_48

9. RNTR3_2
   CTP + Reduced FMN -> DCTP + FMN C17H19N4O9P + H2O  (cytosol)
   Genes: k141_170_31

Genes: k141_347_1, k141_600_47, k141_463_112, k141_600_48, k141_703_247, k141_703_65, k141_761_127, k141_170_31

Subsystem: Pyrimidine metabolism